A KEGG organism pathway
Organism: Polynucleobacter sp. SHI2 (Prokaryotes > Bacteria > Betaproteobacteria > Polynucleobacter) (part 1 of 2)
Genes are placed on KEGG's reference pathway by orthology. The organism may not use every step.

## Reaction sequence 1
1) D-Fructose 6-phosphate + D-Glyceraldehyde 3-phosphate <=> D-Erythrose 4-phosphate + D-Xylulose 5-phosphate (R01067, EC 2.2.1.1). Catalysed by transketolase: tktA (PSHI2_02410).
2) D-Erythrose 4-phosphate + D-Fructose 6-phosphate <=> Sedoheptulose 7-phosphate + D-Glyceraldehyde 3-phosphate. Sedoheptulose 7-phosphate + D-Glyceraldehyde 3-phosphate <=> D-Erythrose 4-phosphate + D-Fructose 6-phosphate (R08575, EC 2.2.1.2). Catalysed by transaldolase: tal (PSHI2_10040).
3) Sedoheptulose 7-phosphate + D-Glyceraldehyde 3-phosphate <=> D-Ribose 5-phosphate + D-Xylulose 5-phosphate (R01641, EC 2.2.1.1). Catalysed by transketolase: tktA.
4) D-Xylulose 5-phosphate <=> D-Ribulose 5-phosphate. D-Ribulose 5-phosphate <=> D-Xylulose 5-phosphate (R01529, EC 5.1.3.1). Catalysed by ribulose-phosphate 3-epimerase: PSHI2_01640.
5) D-Ribulose 5-phosphate <=> D-Ribose 5-phosphate. D-Ribose 5-phosphate <=> D-Ribulose 5-phosphate (R01056, EC 5.3.1.6). Catalysed by ribose 5-phosphate isomerase A: rpiA (PSHI2_10050).

## Reaction sequence 2
1) Nitrate <=> Nitrite. Nitrite + Acceptor + H2O <=> Nitrate + Reduced acceptor (R00798, EC 1.7.99.-). Catalysed by assimilatory nitrate reductase catalytic subunit: PSHI2_17420.
2) Nitrite <=> Ammonia. Ammonia + 3 NAD+ + 2 H2O <=> Nitrite + 3 NADH + 3 H+ (R00787, EC 1.7.1.4). Catalysed by nitrite reductase [NAD(P)H] small subunit: PSHI2_17430; nitrite reductase [NAD(P)H] large subunit: PSHI2_17440. Alternatively: Ammonia + 3 NADP+ + 2 H2O <=> Nitrite + 3 NADPH + 3 H+ (R00789, EC 1.7.1.4). Catalysed by nitrite reductase [NAD(P)H] small subunit: PSHI2_17430; nitrite reductase [NAD(P)H] large subunit: PSHI2_17440.

## Reaction sequence 3 (genes listed for only part of it)
1) CO2 + D-Ribulose 1,5-bisphosphate <=> 3-Phospho-D-glycerate. Reaction R00024. No gene is listed for this step.
2) 3-Phospho-D-glycerate <=> 3-Phospho-D-glyceroyl phosphate. ATP + 3-Phospho-D-glycerate <=> ADP + 3-Phospho-D-glyceroyl phosphate (R01512, EC 2.7.2.3). Catalysed by phosphoglycerate kinase: pgk (PSHI2_20910).
3) 3-Phospho-D-glyceroyl phosphate <=> D-Glyceraldehyde 3-phosphate. D-Glyceraldehyde 3-phosphate + Orthophosphate + NAD+ <=> 3-Phospho-D-glyceroyl phosphate + NADH + H+ (R01061, EC 1.2.1.12). Catalysed by glyceraldehyde 3-phosphate dehydrogenase (phosphorylating): gapA (PSHI2_02420).
4) D-Glyceraldehyde 3-phosphate <=> Glycerone phosphate (R01015, EC 5.3.1.1). Catalysed by triosephosphate isomerase (TIM): tpiA (PSHI2_06430).
5) D-Glyceraldehyde 3-phosphate + Glycerone phosphate <=> D-Fructose 1,6-bisphosphate. D-Fructose 1,6-bisphosphate <=> Glycerone phosphate + D-Glyceraldehyde 3-phosphate (R01068, EC 4.1.2.13). Catalysed by fructose-bisphosphate aldolase, class II: cbbA (PSHI2_20890).
6) D-Fructose 1,6-bisphosphate <=> D-Fructose 6-phosphate. D-Fructose 1,6-bisphosphate + H2O <=> D-Fructose 6-phosphate + Orthophosphate (R00762, EC 3.1.3.11). Catalysed by fructose-1,6-bisphosphatase I: fbp (PSHI2_06080).
7) D-Fructose 6-phosphate + D-Glyceraldehyde 3-phosphate <=> D-Erythrose 4-phosphate + D-Xylulose 5-phosphate. Reaction R01067 (tktA), as in step 1 of reaction sequence 1.
8) D-Erythrose 4-phosphate + Glycerone phosphate <=> Sedoheptulose 1,7-bisphosphate. Sedoheptulose 1,7-bisphosphate <=> Glycerone phosphate + D-Erythrose 4-phosphate (R01829, EC 4.1.2.13). Catalysed by fructose-bisphosphate aldolase, class II: cbbA.
9) From the product of step 7: D-Erythrose 4-phosphate + D-Fructose 6-phosphate <=> Sedoheptulose 7-phosphate + D-Glyceraldehyde 3-phosphate. Reaction R08575 (tal), as in step 2 of reaction sequence 1.
10) From the product of step 8: Sedoheptulose 1,7-bisphosphate <=> Sedoheptulose 7-phosphate. Reaction R01845. No gene is listed for this step.
11) Sedoheptulose 7-phosphate + D-Glyceraldehyde 3-phosphate <=> D-Ribose 5-phosphate + D-Xylulose 5-phosphate. Reaction R01641 (tktA), as in step 3 of reaction sequence 1.
12) D-Ribose 5-phosphate <=> D-Ribulose 5-phosphate. Reaction R01056 (rpiA), as in step 5 of reaction sequence 1.
13) From the product of step 11: D-Xylulose 5-phosphate <=> D-Ribulose 5-phosphate. Reaction R01529 (PSHI2_01640), as in step 4 of reaction sequence 1.
14) D-Ribulose 5-phosphate <=> D-Ribulose 1,5-bisphosphate. Reaction R01523. No gene is listed for this step.

## Reaction sequence 4 (genes listed for only part of it)
1) Acetyl-CoA <=> Pyruvate. Reaction R01196 or R10866. No gene is listed for this step.
2) Pyruvate <=> Phosphoenolpyruvate. ATP + Pyruvate + H2O <=> AMP + Phosphoenolpyruvate + Orthophosphate (R00199, EC 2.7.9.2). Catalysed by pyruvate, water dikinase: ppsA (PSHI2_12360).
3) Phosphoenolpyruvate <=> Oxaloacetate. Reaction R00345. No gene is listed for this step.
4) Oxaloacetate <=> (S)-Malate. (S)-Malate + NAD+ <=> Oxaloacetate + NADH + H+ (R00342, EC 1.1.1.37). Catalysed by malate dehydrogenase: mdH (PSHI2_12910).
5) (S)-Malate <=> Fumarate. (S)-Malate <=> Fumarate + H2O (R01082, EC 4.2.1.2). Catalysed by fumarate hydratase, class I: PSHI2_14060.
6) Fumarate <=> Succinate. Quinone + Succinate <=> Hydroquinone + Fumarate (R02164, EC 1.3.5.1). Catalysed by succinate dehydrogenase flavoprotein subunit: sdhA (PSHI2_12870); succinate dehydrogenase iron-sulfur subunit: sdhB (PSHI2_12860); succinate dehydrogenase cytochrome b subunit: sdhC (PSHI2_12890); succinate dehydrogenase membrane anchor subunit: sdhD (PSHI2_12880).
7) Succinate <=> Succinyl-CoA. ATP + Succinate + CoA <=> ADP + Orthophosphate + Succinyl-CoA (R00405, EC 6.2.1.5). Catalysed by succinyl-CoA synthetase alpha subunit: sucD (PSHI2_21060); succinyl-CoA synthetase beta subunit: sucC (PSHI2_21070).
8) Succinyl-CoA <=> 2-Oxoglutarate. Reaction R01197. No gene is listed for this step.
9) 2-Oxoglutarate <=> Isocitrate. Isocitrate + NADP+ <=> 2-Oxoglutarate + CO2 + NADPH + H+ (R00267, EC 1.1.1.42). Catalysed by isocitrate dehydrogenase: icd (PSHI2_20150).
10) Isocitrate <=> cis-Aconitate. Isocitrate <=> cis-Aconitate + H2O (R01900, EC 4.2.1.3). Catalysed by aconitate hydratase 2 / 2-methylisocitrate dehydratase: acnB (PSHI2_10410).
11) cis-Aconitate <=> Citrate. Citrate <=> cis-Aconitate + H2O (R01325, EC 4.2.1.3). Catalysed by aconitate hydratase 2 / 2-methylisocitrate dehydratase: acnB.
12) Citrate <=> (3S)-Citryl-CoA. Reaction R01322. No gene is listed for this step.
13) (3S)-Citryl-CoA <=> Oxaloacetate + Acetyl-CoA. Reaction R00354. No gene is listed for this step.

## Reaction sequence 5 (genes listed for only part of it)
1) beta-D-Glucose 6-phosphate <=> D-Glucono-1,5-lactone 6-phosphate. Reaction R02736 or R10907. No gene is listed for this step.
2) D-Glucono-1,5-lactone 6-phosphate <=> 6-Phospho-D-gluconate. Reaction R02035. No gene is listed for this step.
3) 6-Phospho-D-gluconate <=> D-Ribulose 5-phosphate. Reaction R01528 or R10221. No gene is listed for this step.
4) D-Ribulose 5-phosphate <=> D-Xylulose 5-phosphate. Reaction R01529 (PSHI2_01640), as in step 4 of reaction sequence 1.
5) From the product of step 3: D-Ribulose 5-phosphate <=> D-Ribose 5-phosphate. Reaction R01056 (rpiA), as in step 5 of reaction sequence 1.
6) D-Ribose 5-phosphate + D-Xylulose 5-phosphate <=> Sedoheptulose 7-phosphate + D-Glyceraldehyde 3-phosphate. Reaction R01641 (tktA), as in step 3 of reaction sequence 1.
7) Sedoheptulose 7-phosphate + D-Glyceraldehyde 3-phosphate <=> D-Erythrose 4-phosphate + D-Fructose 6-phosphate. Reaction R08575 (tal), as in step 2 of reaction sequence 1.
8) D-Erythrose 4-phosphate + D-Xylulose 5-phosphate <=> D-Fructose 6-phosphate + D-Glyceraldehyde 3-phosphate. Reaction R01067 (tktA), as in step 1 of reaction sequence 1.
9) D-Fructose 6-phosphate <=> alpha-D-Glucose 6-phosphate. alpha-D-Glucose 6-phosphate <=> D-Fructose 6-phosphate (R13199, EC 5.3.1.9). Catalysed by glucose-6-phosphate isomerase: pgi (PSHI2_17140).
10) alpha-D-Glucose 6-phosphate <=> beta-D-Glucose 6-phosphate (R02739, EC 5.3.1.9). Catalysed by glucose-6-phosphate isomerase: pgi.

## Reaction sequence 6 (genes listed for only part of it)
1) S,S-Dimethyl-beta-propiothetin <=> 3-(Methylthio)propanoate. Reaction R10333. No gene is listed for this step.
2) 3-(Methylthio)propanoate <=> 3-(Methylthio)propanoyl-CoA. ATP + 3-(Methylthio)propanoate + CoA <=> AMP + Diphosphate + 3-(Methylthio)propanoyl-CoA (R10820, EC 6.2.1.44). Catalysed by 3-(methylthio)propionyl---CoA ligase: PSHI2_14870.
3) 3-(Methylthio)propanoyl-CoA <=> 3-(Methylthio)acryloyl-CoA. 3-(Methylthio)propanoyl-CoA + Acceptor <=> 3-(Methylthio)acryloyl-CoA + Reduced acceptor (R11130, EC 1.3.99.41). Catalysed by 3-(methylsulfanyl)propanoyl-CoA dehydrogenase: PSHI2_14840.
4) 3-(Methylthio)acryloyl-CoA <=> Methanethiol + Acetaldehyde. Reaction R10936. No gene is listed for this step.

## Further reactions
  Acetyl-CoA <=> Malonyl-CoA. ATP + Acetyl-CoA + HCO3- <=> ADP + Orthophosphate + Malonyl-CoA (R00742, EC 6.4.1.2). Catalysed by acetyl-CoA carboxylase, biotin carboxylase subunit: accC (PSHI2_02240); acetyl-CoA carboxylase carboxyl transferase subunit alpha: accA (PSHI2_16050); acetyl-CoA carboxylase carboxyl transferase subunit beta: accD (PSHI2_12730); acetyl-CoA carboxylase biotin carboxyl carrier protein: accB (PSHI2_02250).
  3-Hydroxypropionyl-CoA <=> Propenoyl-CoA. 3-Hydroxypropionyl-CoA <=> Propenoyl-CoA + H2O (R03045, EC 4.2.1.17). Catalysed by enoyl-CoA hydratase: PSHI2_09960.
  Propanoyl-CoA <=> (S)-Methylmalonyl-CoA. ATP + Propanoyl-CoA + HCO3- <=> ADP + Orthophosphate + (S)-Methylmalonyl-CoA (R01859, EC 6.4.1.3). Catalysed by propionyl-CoA carboxylase alpha subunit: PSHI2_11520; propionyl-CoA carboxylase beta subunit: PSHI2_11510.
  (R)-Methylmalonyl-CoA <=> Succinyl-CoA (R00833, EC 5.4.99.2). Catalysed by methylmalonyl-CoA mutase: PSHI2_11480.
  3-Methylfumaryl-CoA <=> (3S)-Citramalyl-CoA. 3-Methylfumaryl-CoA + H2O <=> (3S)-Citramalyl-CoA (R09282, EC 4.2.1.153). Catalysed by 3-methylfumaryl-CoA hydratase: PSHI2_04160.
  Crotonoyl-CoA <=> (S)-3-Hydroxybutanoyl-CoA. (S)-3-Hydroxybutanoyl-CoA <=> Crotonoyl-CoA + H2O (R03026, EC 4.2.1.17). Catalysed by enoyl-CoA hydratase: PSHI2_09960.
  (S)-3-Hydroxybutanoyl-CoA <=> Acetoacetyl-CoA. (S)-3-Hydroxybutanoyl-CoA + NAD+ <=> Acetoacetyl-CoA + NADH + H+ (R01975, EC 1.1.1.35). Catalysed by 3-hydroxyacyl-CoA dehydrogenase: PSHI2_12070.
  Acetoacetyl-CoA <=> Acetyl-CoA. 2 Acetyl-CoA <=> CoA + Acetoacetyl-CoA (R00238, EC 2.3.1.16, 2.3.1.9). Catalysed by acetyl-CoA C-acetyltransferase: PSHI2_11670; acetyl-CoA acyltransferase: PSHI2_12080.
  Acetoacetyl-CoA <=> (R)-3-Hydroxybutanoyl-CoA. (R)-3-Hydroxybutanoyl-CoA + NADP+ <=> Acetoacetyl-CoA + NADPH + H+ (R01977, EC 1.1.1.36). Catalysed by acetoacetyl-CoA reductase: phbB-1 (PSHI2_11640).
  Oxaloacetate + Acetyl-CoA <=> Citrate. Citrate + CoA <=> Acetyl-CoA + H2O + Oxaloacetate (R00351, EC 2.3.3.1). Catalysed by citrate synthase: gltA (PSHI2_12840).
  Isocitrate <=> Oxalosuccinate. Isocitrate + NADP+ <=> Oxalosuccinate + NADPH + H+ (R01899, EC 1.1.1.42). Catalysed by isocitrate dehydrogenase: icd.
  Oxalosuccinate <=> 2-Oxoglutarate. Oxalosuccinate <=> 2-Oxoglutarate + CO2 (R00268, EC 1.1.1.42). Catalysed by isocitrate dehydrogenase: icd.
  2-Oxoglutarate <=> L-Glutamate. L-Glutamate + NADP+ + H2O <=> 2-Oxoglutarate + Ammonia + NADPH + H+ (R00248, EC 1.4.1.13). Catalysed by glutamate synthase (NADPH) large chain: gltB (PSHI2_00970); glutamate synthase (NADPH) small chain: gltD (PSHI2_00980).
  5-Oxopentanoate <=> Glutarate. 5-Oxopentanoate + NAD+ + H2O <=> Glutarate + NADH + H+ (R02401, EC 1.2.1.20). Catalysed by succinate-semialdehyde dehydrogenase / glutarate-semialdehyde dehydrogenase: gabD_1 (PSHI2_03180), gabD_2 (PSHI2_04930).
  Glutarate <=> Glutaryl-CoA. Glutarate + Succinyl-CoA <=> Glutaryl-CoA + Succinate (R13035, EC 2.8.3.-). Catalysed by glutaryl-CoA transferase: PSHI2_05630.
  Glutaryl-CoA <=> Crotonoyl-CoA. Glutaryl-CoA + Electron-transferring flavoprotein <=> Crotonoyl-CoA + Reduced electron-transferring flavoprotein + CO2 (R02488, EC 1.3.8.6). Catalysed by glutaryl-CoA dehydrogenase: gcdH (PSHI2_10670).
  Glycine <=> L-Serine. 5,10-Methylenetetrahydrofolate + Glycine + H2O <=> Tetrahydrofolate + L-Serine (R00945, EC 2.1.2.1). Catalysed by glycine hydroxymethyltransferase: glyA1 (PSHI2_03330).
  Hydroxypyruvate <=> D-Glycerate. D-Glycerate + NAD+ <=> Hydroxypyruvate + NADH + H+ (R01388, EC 1.1.1.26, 1.1.1.81). Catalysed by glyoxylate reductase: PSHI2_15550; glyoxylate/hydroxypyruvate/2-ketogluconate reductase: PSHI2_14590.
  D-Glycerate <=> 2-Phospho-D-glycerate. D-Glycerate + ATP <=> 2-Phospho-D-glycerate + ADP (R08572, EC 2.7.1.165). Catalysed by glycerate 2-kinase: PSHI2_21810.
  2-Phospho-D-glycerate <=> Phosphoenolpyruvate. 2-Phospho-D-glycerate <=> Phosphoenolpyruvate + H2O (R00658, EC 4.2.1.11). Catalysed by enolase 1/2/3: eno (PSHI2_08940).
  5-Carboxy-2-pentenoyl-CoA <=> (3S)-3-Hydroxyadipyl-CoA. 5-Carboxy-2-pentenoyl-CoA + H2O <=> (3S)-3-Hydroxyadipyl-CoA (R06942, EC 4.2.1.17). Catalysed by enoyl-CoA hydratase: PSHI2_09960.
  (3S)-3-Hydroxyadipyl-CoA <=> 3-Oxoadipyl-CoA. (3S)-3-Hydroxyadipyl-CoA + NAD+ <=> 3-Oxoadipyl-CoA + NADH + H+ (R06941, EC 1.1.1.157). Catalysed by 3-hydroxybutyryl-CoA dehydrogenase: PSHI2_11260, paaH (PSHI2_13420), hbdA (PSHI2_16580), PSHI2_17870.
  3-Oxoadipyl-CoA <=> Succinyl-CoA. Succinyl-CoA + Acetyl-CoA <=> CoA + 3-Oxoadipyl-CoA (R00829, EC 2.3.1.16, 2.3.1.174). Catalysed by acetyl-CoA acyltransferase: PSHI2_12080; 3-oxoadipyl-CoA thiolase: pcaF (PSHI2_13000).
  6-Hydroxypseudooxynicotine <=> 2,6-Dihydroxypseudooxynicotine. 6-Hydroxypseudooxynicotine + Acceptor + H2O <=> 2,6-Dihydroxypseudooxynicotine + Reduced acceptor (R07514, EC 1.5.99.14). Catalysed by 6-hydroxypseudooxynicotine dehydrogenase subunit alpha: PSHI2_13820.
  Acetate <=> Acetyl phosphate. ATP + Acetate <=> ADP + Acetyl phosphate (R00315, EC 2.7.2.1). Catalysed by acetate kinase: ackA (PSHI2_16610).
  Acetate <=> Acetyl-CoA. ATP + Acetate + CoA <=> AMP + Diphosphate + Acetyl-CoA (R00235, EC 6.2.1.1). Catalysed by acetyl-CoA synthetase: acsA (PSHI2_14050).
  Formate + Tetrahydrofolate <=> 10-Formyltetrahydrofolate. Tetrahydrofolate + Formate + ATP <=> ADP + Orthophosphate + 10-Formyltetrahydrofolate (R00943, EC 6.3.4.3). Catalysed by formate--tetrahydrofolate ligase: fhs (PSHI2_11360).
  10-Formyltetrahydrofolate <=> 5,10-Methenyltetrahydrofolate. 5,10-Methenyltetrahydrofolate + H2O <=> 10-Formyltetrahydrofolate + H+ (R01655, EC 3.5.4.9). Catalysed by methylenetetrahydrofolate dehydrogenase (NADP+) / methenyltetrahydrofolate cyclohydrolase: folD (PSHI2_10190).
  5,10-Methenyltetrahydrofolate <=> 5,10-Methylenetetrahydrofolate. 5,10-Methylenetetrahydrofolate + NADP+ <=> 5,10-Methenyltetrahydrofolate + NADPH (R01220, EC 1.5.1.5). Catalysed by methylenetetrahydrofolate dehydrogenase (NADP+) / methenyltetrahydrofolate cyclohydrolase: folD.
  5,10-Methylenetetrahydrofolate <=> 5-Methyltetrahydrofolate. 5-Methyltetrahydrofolate + NAD+ <=> 5,10-Methylenetetrahydrofolate + NADH + H+ (R07168, EC 1.5.1.54). Catalysed by methylenetetrahydrofolate reductase (NADH): metF (PSHI2_22950).
  Naphthalene <=> cis-1,2-Dihydronaphthalene-1,2-diol. Naphthalene + Oxygen + NADH + H+ <=> cis-1,2-Dihydronaphthalene-1,2-diol + NAD+ (R02968, EC 1.14.12.12). Catalysed by naphthalene 1,2-dioxygenase ferredoxin component: ndoA (PSHI2_16370).
  Nicotinate <=> 6-Hydroxynicotinate. Nicotinate + H2O + 2 Ferricytochrome <=> 6-Hydroxynicotinate + 2 Ferrocytochrome + 2 H+ (R09473, EC 1.17.2.1). Catalysed by nicotinate dehydrogenase subunit A: PSHI2_08290, PSHI2_13220, PSHI2_13880; nicotinate dehydrogenase subunit B: iorB (PSHI2_08300), PSHI2_13890.
  Maleic acid <=> Fumarate (R01087, EC 5.2.1.1). Catalysed by maleate isomerase: PSHI2_07760, PSHI2_11020, PSHI2_15740, PSHI2_16460.
  (2R)-O-Phospho-3-sulfolactate <=> (2R)-3-Sulfolactate. (2R)-O-Phospho-3-sulfolactate + H2O <=> (2R)-3-Sulfolactate + Orthophosphate (R05789, EC 3.1.3.71). Catalysed by 2-phosphosulfolactate phosphatase: comB (PSHI2_12060).
  (2R)-3-Sulfolactate <=> 3-Sulfopyruvate. (2R)-3-Sulfolactate + NAD+ <=> 3-Sulfopyruvate + NADH + H+ (R07136, EC 1.1.1.337, 1.1.1.37). Catalysed by malate dehydrogenase: mdH; L-2-hydroxycarboxylate dehydrogenase (NAD+): PSHI2_17910.
  L-Aspartate <=> 4-Phospho-L-aspartate. ATP + L-Aspartate <=> ADP + 4-Phospho-L-aspartate (R00480, EC 2.7.2.4). Catalysed by aspartate kinase: PSHI2_16030.
  4-Phospho-L-aspartate <=> L-Aspartate 4-semialdehyde. L-Aspartate 4-semialdehyde + Orthophosphate + NADP+ <=> 4-Phospho-L-aspartate + NADPH + H+ (R02291, EC 1.2.1.11). Catalysed by aspartate-semialdehyde dehydrogenase: asd (PSHI2_12790).
  2-Hydroxy-5-carboxymethylmuconate semialdehyde <=> 5-Carboxymethyl-2-hydroxymuconate. 2-Hydroxy-5-carboxymethylmuconate semialdehyde + NAD+ + H2O <=> 5-Carboxymethyl-2-hydroxymuconate + NADH + H+ (R04418, EC 1.1.1.312). Catalysed by 2-hydroxy-4-carboxymuconate semialdehyde hemiacetal dehydrogenase: PSHI2_17670.
  2-Oxocyclohexane-1-carbonyl-CoA <=> Pimeloyl-CoA. 2-Oxocyclohexane-1-carbonyl-CoA + H2O <=> Pimeloyl-CoA (R05592, EC 3.1.2.-). Catalysed by 2-ketocyclohexanecarboxyl-CoA hydrolase: menB_3 (PSHI2_18840).
  3-Oxopropanoate <=> Acetyl-CoA. 3-Oxopropanoate + CoA + NAD+ <=> Acetyl-CoA + CO2 + NADH + H+ (R00705, EC 1.2.1.18, 1.2.1.27). Catalysed by malonate-semialdehyde dehydrogenase (acetylating) / methylmalonate-semialdehyde dehydrogenase: mmsA-1 (PSHI2_06610).
  3-Oxopropanoate <=> Acetyl-CoA. 3-Oxopropanoate + CoA + NADP+ <=> Acetyl-CoA + CO2 + NADPH + H+ (R00706, EC 1.2.1.18). Catalysed by malonate-semialdehyde dehydrogenase (acetylating) / methylmalonate-semialdehyde dehydrogenase: mmsA-1.
  (S)-Malate <=> Pyruvate + CO2. (S)-Malate + NADP+ <=> Pyruvate + CO2 + NADPH + H+ (R00216, EC 1.1.1.40). Catalysed by malate dehydrogenase (oxaloacetate-decarboxylating)(NADP+): maeB1 (PSHI2_02380).
  Sulfate <=> Adenylyl sulfate. ATP + Sulfate <=> Diphosphate + Adenylyl sulfate (R00529, EC 2.7.7.4). Catalysed by sulfate adenylyltransferase subunit 1: cysN (PSHI2_05530); sulfate adenylyltransferase subunit 2: PSHI2_05520.
  3'-Phosphoadenylyl sulfate <=> Sulfite. Thioredoxin + 3'-Phosphoadenylyl sulfate <=> Thioredoxin disulfide + Sulfite + Adenosine 3',5'-bisphosphate (R02021, EC 1.8.4.8). Catalysed by phosphoadenosine phosphosulfate reductase: PSHI2_05510.
  Sulfite <=> Hydrogen sulfide. Hydrogen sulfide + 3 NADP+ + 3 H2O <=> Sulfite + 3 NADPH + 3 H+ (R00858, EC 1.8.1.2). Catalysed by sulfite reductase (NADPH) hemoprotein beta-component: cysI (PSHI2_05490).
  2-Oxo-2,3-dihydrofuran-5-acetate <=> 3-Oxoadipate. 2-Oxo-2,3-dihydrofuran-5-acetate + H2O <=> 3-Oxoadipate (R02991, EC 3.1.1.24). Catalysed by 3-oxoadipate enol-lactonase: PSHI2_03890, pcaD_1 (PSHI2_08400), pcaD_2 (PSHI2_13180).
  4,5-Dihydroxyphthalate <=> 3,4-Dihydroxybenzoate. 4,5-Dihydroxyphthalate <=> 3,4-Dihydroxybenzoate + CO2 (R01635, EC 4.1.1.55). Catalysed by 4,5-dihydroxyphthalate decarboxylase: PSHI2_03600, PSHI2_03950.
  Thiosulfate <=> Sulfate. Thiosulfate + 5 H2O + 8 Ferricytochrome c <=> 2 Sulfate + 8 Ferrocytochrome c + 10 H+ (R10151). Catalysed by L-cysteine S-thiosulfotransferase: PSHI2_07910, PSHI2_18910; L-cysteine S-thiosulfotransferase: PSHI2_07880, PSHI2_18900; S-sulfosulfanyl-L-cysteine sulfohydrolase: soxB (PSHI2_18890); sulfur-oxidizing protein SoxZ: soxZ_1 (PSHI2_07900), soxZ_2 (PSHI2_18920).
  Anthranilate <=> Catechol. Anthranilate + Oxygen + NADH + H+ <=> Catechol + Ammonia + CO2 + NAD+ (R00823, EC 1.14.12.1). Catalysed by anthranilate 1,2-dioxygenase large subunit: PSHI2_04840; anthranilate 1,2-dioxygenase small subunit: PSHI2_04850.
  Anthranilate <=> Catechol. Anthranilate + Oxygen + NADPH + H+ <=> Catechol + Ammonia + CO2 + NADP+ (R00825, EC 1.14.12.1). Catalysed by anthranilate 1,2-dioxygenase large subunit: PSHI2_04840; anthranilate 1,2-dioxygenase small subunit: PSHI2_04850.
  Salicylate <=> 2,5-Dihydroxybenzoate. Salicylate + NADH + Oxygen + H+ <=> 2,5-Dihydroxybenzoate + NAD+ + H2O (R07709, EC 1.14.13.172). Catalysed by naphthalene 1,2-dioxygenase ferredoxin component: ndoA; salicylate 5-hydroxylase large subunit: PSHI2_07660, PSHI2_13350; salicylate 5-hydroxylase small subunit: PSHI2_07670, PSHI2_13360.
  Salicylate <=> 2,5-Dihydroxybenzoate. Salicylate + NADPH + Oxygen + H+ <=> 2,5-Dihydroxybenzoate + NADP+ + H2O (R07710, EC 1.14.13.172). Catalysed by naphthalene 1,2-dioxygenase ferredoxin component: ndoA; salicylate 5-hydroxylase large subunit: PSHI2_07660, PSHI2_13350; salicylate 5-hydroxylase small subunit: PSHI2_07670, PSHI2_13360.
  Hydrogen sulfide <=> Sulfur. Hydrogen sulfide + 2 Ferricytochrome c <=> Sulfur + 2 Ferrocytochrome c + 2 H+ (R09499, EC 1.8.2.3). Catalysed by sulfide dehydrogenase [flavocytochrome c] flavoprotein chain: fccB-2 (PSHI2_11010).
  (Z)-But-2-ene-1,2,3-tricarboxylate <=> (2S,3R)-3-Hydroxybutane-1,2,3-tricarboxylate. (2S,3R)-3-Hydroxybutane-1,2,3-tricarboxylate <=> (Z)-But-2-ene-1,2,3-tricarboxylate + H2O (R04425, EC 4.2.1.99). Catalysed by aconitate hydratase 2 / 2-methylisocitrate dehydratase: acnB.
  Glycolate <=> Glyoxylate. Glycolate + NADP+ <=> Glyoxylate + NADPH + H+ (R00465, EC 1.1.1.79). Catalysed by glyoxylate/hydroxypyruvate/2-ketogluconate reductase: PSHI2_14590.
  Glycolate <=> Glyoxylate. Glycolate + Oxygen <=> Glyoxylate + Hydrogen peroxide (R00475, EC 1.1.3.15). Catalysed by glycolate dehydrogenase FAD-linked subunit: glcD (PSHI2_20470); glycolate dehydrogenase FAD-binding subunit: glcE (PSHI2_20480); glycolate dehydrogenase iron-sulfur subunit: glcF (PSHI2_20490).
  Glycolate <=> Glyoxylate. Glycolate + Acceptor <=> Glyoxylate + Reduced acceptor (R00476, EC 1.1.99.14). Catalysed by glycolate dehydrogenase FAD-linked subunit: glcD; glycolate dehydrogenase FAD-binding subunit: glcE; glycolate dehydrogenase iron-sulfur subunit: glcF.
  Glycolate <=> Glyoxylate. Glycolate + NAD+ <=> Glyoxylate + NADH + H+ (R00717, EC 1.1.1.26). Catalysed by glyoxylate reductase: PSHI2_15550.
  Fumarate + Acetoacetate <=> 4-Fumarylacetoacetate. Acetoacetate + Fumarate <=> 4-Fumarylacetoacetate + H2O (R01364, EC 3.7.1.2). Catalysed by fumarylacetoacetase: fahA (PSHI2_18730).
  (S)-Malate <=> Glyoxylate. (S)-Malate + CoA <=> Acetyl-CoA + H2O + Glyoxylate (R00472, EC 2.3.3.9). Catalysed by malate synthase: aceB (PSHI2_11540).
  Pyruvate <=> Phosphoenolpyruvate. ATP + Pyruvate <=> ADP + Phosphoenolpyruvate (R00200, EC 2.7.1.40). Catalysed by pyruvate kinase: pyk (PSHI2_20900).
  Pyruvate <=> Acetyl-CoA. Pyruvate + CoA + NAD+ <=> Acetyl-CoA + CO2 + NADH + H+ (R00209, EC 1.2.1.104). Catalysed by pyruvate dehydrogenase E1 component: aceE (PSHI2_10220); dihydrolipoyl dehydrogenase: PSHI2_10240, odhL (PSHI2_16290); pyruvate dehydrogenase E2 component (dihydrolipoyllysine-residue acetyltransferase): pdhB (PSHI2_10230).
  Succinate semialdehyde <=> Succinate. Succinate semialdehyde + NAD+ + H2O <=> Succinate + NADH + H+ (R00713, EC 1.2.1.16). Catalysed by succinate-semialdehyde dehydrogenase / glutarate-semialdehyde dehydrogenase: gabD_1, gabD_2.
  Succinate semialdehyde <=> Succinate. Succinate semialdehyde + NADP+ + H2O <=> Succinate + NADPH + H+ (R00714, EC 1.2.1.16, 1.2.1.79). Catalysed by succinate-semialdehyde dehydrogenase / glutarate-semialdehyde dehydrogenase: gabD_1, gabD_2.
  (S)-3-Hydroxybutanoyl-CoA <=> Acetoacetyl-CoA. (S)-3-Hydroxybutanoyl-CoA + NADP+ <=> Acetoacetyl-CoA + NADPH + H+ (R01976, EC 1.1.1.157). Catalysed by 3-hydroxybutyryl-CoA dehydrogenase: PSHI2_11260, paaH, hbdA, PSHI2_17870.
  Oxaloacetate <=> Phosphoenolpyruvate. GTP + Oxaloacetate <=> GDP + Phosphoenolpyruvate + CO2 (R00431, EC 4.1.1.32). Catalysed by phosphoenolpyruvate carboxykinase (GTP): pckG (PSHI2_24410).
  Oxaloacetate <=> Phosphoenolpyruvate. ITP + Oxaloacetate <=> IDP + Phosphoenolpyruvate + CO2 (R00726, EC 4.1.1.32). Catalysed by phosphoenolpyruvate carboxykinase (GTP): pckG.
  L-Glutamate <=> L-Glutamine. 2 L-Glutamate + NADP+ <=> L-Glutamine + 2-Oxoglutarate + NADPH + H+ (R00114, EC 1.4.1.13). Catalysed by glutamate synthase (NADPH) large chain: gltB; glutamate synthase (NADPH) small chain: gltD.
  2-Oxoglutarate <=> Succinyl-CoA. 2-Oxoglutarate + CoA + NAD+ <=> Succinyl-CoA + CO2 + NADH + H+ (R08549, EC 1.2.1.105). Catalysed by 2-oxoglutarate dehydrogenase E1 component: sucA (PSHI2_16310); dihydrolipoyl dehydrogenase: PSHI2_10240, odhL; 2-oxoglutarate dehydrogenase E2 component (dihydrolipoamide succinyltransferase): sucB (PSHI2_16300).
  L-Glutamate <=> L-Glutamyl-tRNA(Glu). tRNA(Glu) + L-Glutamate + ATP <=> L-Glutamyl-tRNA(Glu) + Diphosphate + AMP (R05578, EC 6.1.1.17). Catalysed by glutamyl-tRNA synthetase: gltX (PSHI2_08980).

Name of this pathway: Microbial metabolism in diverse environments - Polynucleobacter sp. SHI2
KEGG pathway poly01120
Class: Pathway map
